# Cardiolipin Biosynthesis CL(11:0/i-13:0/i-18:0/a-21:0) (SMP0187491)

Organism: Homo sapiens
Category: Metabolite Pathway / Metabolic

## Summary
Cardiolipin (CL) is an important component of the inner mitochondrial membrane where it constitutes about 20% of the total lipid composition. It is essential for the optimal function of numerous enzymes that are involved in mitochondrial energy metabolism (Wikipedia). Cardiolipin biosynthesis occurs mainly in the mitochondria, but there also exists an alternative synthesis route for CDP-diacylglycerol that takes place in the endoplasmic reticulum. This second route may supplement this pathway. All membrane-localized enzymes are coloured dark green in the image. First, dihydroxyacetone phosphate (or glycerone phosphate) from glycolysis is used by the cytosolic enzyme glycerol-3-phosphate dehydrogenase [NAD(+)] to synthesize sn-glycerol 3-phosphate. Second, the mitochondrial outer membrane enzyme glycerol-3-phosphate acyltransferase esterifies an acyl-group to the sn-1 position of sn-glycerol 3-phosphate to form 1-acyl-sn-glycerol 3-phosphate (lysophosphatidic acid or LPA). Third, the enzyme 1-acyl-sn-glycerol-3-phosphate acyltransferase converts LPA into phosphatidic acid (PA or 1,2-diacyl-sn-glycerol 3-phosphate) by esterifying an acyl-group to the sn-2 position of the glycerol backbone. PA is then transferred to the inner mitochondrial membrane to continue cardiolipin synthesis. Fourth, magnesium-dependent phosphatidate cytidylyltransferase catalyzes the conversion of PA into CDP-diacylglycerol. Fifth, CDP-diacylglycerol--glycerol-3-phosphate 3-phosphatidyltransferase synthesizes phosphatidylglycerophosphate (PGP). Sixth, phosphatidylglycerophosphatase and protein-tyrosine phosphatase dephosphorylates PGP to form phosphatidylglycerol (PG). Last, cardiolipin synthase catalyzes the synthesis of cardiolipin by transferring a phosphatidyl group from a second CDP-diacylglycerol to PG. It requires a divalent metal cation cofactor.

## Proteins
Glycerol-3-phosphate dehydrogenase [NAD(+)], cytoplasmic (GPD1, P21695); 1-Acyl-sn-glycerol-3-phosphate acyltransferase epsilon (AGPAT5, Q9NUQ2); Phosphatidate cytidylyltransferase 2 (CDS2, O95674); CDP-diacylglycerol--glycerol-3-phosphate 3-phosphatidyltransferase, mitochondrial (PGS1, Q32NB8); Phosphatidylglycerophosphatase and protein-tyrosine phosphatase 1 (PTPMT1, Q8WUK0); Cardiolipin synthase (CRLS1, Q9UJA2); Glycerol-3-phosphate acyltransferase

## Genes in the diagram
GPAM

## Metabolites
CDP-DG(i-18:0/a-21:0); Coenzyme A; Cytidine monophosphate; Cytidine triphosphate; Dihydroxyacetone phosphate; Glycerol 3-phosphate; Hydrogen Ion; Isotridecanoyl-CoA; NAD; NADH; PG(16:0/16:0); Phosphate; Pyrophosphate; Undecanoyl-CoA; Water

## Reactions among these elements
1. Dihydroxyacetone phosphate + NADH => Glycerol 3-phosphate + NAD; enzyme: Glycerol-3-phosphate dehydrogenase [NAD(+)], cytoplasmic (GPD1)

## References
PMID 16678169, PMID 21173190, PMID 22409430, PMID 16460752, PMID 24549054, PMID 7772607, PMID 14702039, PMID 17974005